Skeletal Muscle ['T3(81427)'] (ACabbia/tissueModels-distance): Oxidative Phosphorylation
Organism: an organism or community that the file does not name
8 reactions and 100 genes.
The model file names no subsystems; reactions are grouped by the subsystem or pathway that their identifiers have in BiGG, VMH, KEGG or MetaCyc, so a group may be only a fragment of its pathway.

reaction | equation | compartment | EC | gene rule | PMID
inorganic diphosphatase | H2O + diphosphate(3-) → H+ + 2 phosphate | mitochondrion | 3.6.1.1 | HGNC:28883 | -
thioredoxin reductase (NADPH) | H+ + NADPH(4-) + thioredoxin disulfide → NADP(3-) + thioredoxin | cytoplasm | 1.6.4.5, 1.8.1.9 | HGNC:12437 | -
ATP synthase (four protons for one ATP) | ADP(3-) [mitochondrion] + 4 H+ [mitochondrial intermembrane space] + phosphate [mitochondrion] → ATP(4-) [mitochondrion] + H2O [mitochondrion] + 3 H+ [mitochondrion] | several | 3.6.3.14 | (HGNC:13213 and HGNC:14247 and HGNC:18799 and HGNC:8016 and HGNC:823 and HGNC:830 and HGNC:833 and HGNC:837 and HGNC:838 and HGNC:840 and HGNC:842 and HGNC:845 and HGNC:846 and HGNC:847 and HGNC:848 and HGNC:850) or (HGNC:14247 and HGNC:8016 and HGNC:823 and HGNC:830 and HGNC:833 and HGNC:837 and HGNC:838 and HGNC:840 and HGNC:841 and HGNC:845 and HGNC:846 and HGNC:847 and HGNC:848) or (HGNC:14247 and HGNC:8016 and HGNC:823 and HGNC:830 and HGNC:833 and HGNC:837 and HGNC:838 and HGNC:840 and HGNC:842 and HGNC:845 and HGNC:846 and HGNC:847 and HGNC:848) or (HGNC:14247 and HGNC:8016 and HGNC:823 and HGNC:830 and HGNC:833 and HGNC:837 and HGNC:838 and HGNC:840 and HGNC:843 and HGNC:845 and HGNC:846 and HGNC:847 and HGNC:848) | -
Complex II reaction for respiratory chain | FADH2(2-) + coenzyme Q10 → FAD + ubiquinol-10 | mitochondrion | - | (HGNC:3481 and HGNC:3482 and HGNC:3483) or (HGNC:3481 and HGNC:3482) | -
ubiquinol-6 cytochrome c reductase, Complex III | 2 ferricytochrome c [mitochondrion] + 2 H+ [mitochondrion] + ubiquinol-10 [mitochondrion] → 2 ferrocytochrome c [mitochondrion] + 4 H+ [mitochondrial intermembrane space] + coenzyme Q10 [mitochondrion] | several | - | HGNC:12582 and HGNC:12585 and HGNC:12586 and HGNC:12587 and HGNC:12590 and HGNC:2579 and HGNC:29594 and HGNC:30862 and HGNC:30863 and HGNC:7427 | -
cytochrome c oxidase, mitochondrial Complex IV | 4 ferrocytochrome c [mitochondrion] + 7.9 H+ [mitochondrion] + dioxygen [mitochondrion] → 4 ferricytochrome c [mitochondrion] + 2 H2O [mitochondrion] + 4 H+ [mitochondrial intermembrane space] | several | - | HGNC:16232 and HGNC:2265 and HGNC:2267 and HGNC:2269 and HGNC:2277 and HGNC:2279 and HGNC:2280 and HGNC:2285 and HGNC:2287 and HGNC:2288 and HGNC:2289 and HGNC:2291 and HGNC:2292 and HGNC:2294 and HGNC:24380 and HGNC:24381 and HGNC:24382 and HGNC:7419 and HGNC:7421 and HGNC:7422 | -
NADH dehydrogenase, mitochondrial | 5 H+ [mitochondrion] + NADH(2-) [mitochondrion] + coenzyme Q10 [mitochondrion] → 4 H+ [mitochondrial intermembrane space] + NAD(1-) [mitochondrion] + ubiquinol-10 [mitochondrion] | several | - | (HGNC:17194 and HGNC:20371 and HGNC:20372 and HGNC:23987 and HGNC:30242 and HGNC:7455 and HGNC:7456 and HGNC:7458 and HGNC:7459 and HGNC:7460 and HGNC:7461 and HGNC:7462 and HGNC:7683 and HGNC:7684 and HGNC:7685 and HGNC:7686 and HGNC:7687 and HGNC:7688 and HGNC:7690 and HGNC:7691 and HGNC:7692 and HGNC:7693 and HGNC:7694 and HGNC:7695 and HGNC:7696 and HGNC:7697 and HGNC:7698 and HGNC:7699 and HGNC:7700 and HGNC:7701 and HGNC:7702 and HGNC:7703 and HGNC:7704 and HGNC:7705 and HGNC:7706 and HGNC:7707 and HGNC:7708 and HGNC:7710 and HGNC:7711 and HGNC:7712 and HGNC:7713 and HGNC:7714 and HGNC:7715 and HGNC:7716 and HGNC:7717 and HGNC:7719) or (HGNC:17194 and HGNC:20371 and HGNC:23987 and HGNC:30242 and HGNC:7455 and HGNC:7456 and HGNC:7458 and HGNC:7459 and HGNC:7460 and HGNC:7461 and HGNC:7462 and HGNC:7683 and HGNC:7684 and HGNC:7685 and HGNC:7686 and HGNC:7687 and HGNC:7688 and HGNC:7690 and HGNC:7691 and HGNC:7692 and HGNC:7693 and HGNC:7694 and HGNC:7695 and HGNC:7696 and HGNC:7697 and HGNC:7698 and HGNC:7699 and HGNC:7700 and HGNC:7701 and HGNC:7702 and HGNC:7703 and HGNC:7704 and HGNC:7705 and HGNC:7706 and HGNC:7707 and HGNC:7708 and HGNC:7710 and HGNC:7711 and HGNC:7712 and HGNC:7713 and HGNC:7714 and HGNC:7715 and HGNC:7716 and HGNC:7717 and HGNC:7719) | -
sn-Glycerol-3-phosphate:(acceptor) 2-oxidoreductase Glycerophospholipid metabolism EC:1.1.5.3 | sn-glycerol 3-phosphate(2-) + coenzyme Q10 → glycerone phosphate(2-) + ubiquinol-10 | mitochondrion | - | HGNC:4456 | -